# Vitamin B6 metabolism - Francisella tularensis subsp. tularensis NE061598
KEGG pathway ftr00750
Organism: Francisella tularensis subsp. tularensis NE061598 (Prokaryotes > Bacteria > other Gammaproteobacteria > Francisella)
Projected from a reference pathway through KEGG orthologs, so not all of it need apply to this organism.
Class: Metabolism > Metabolism of cofactors and vitamins

Reactions
- 2-Oxo-3-hydroxy-4-phosphobutanoate <=> O-Phospho-4-hydroxy-L-threonine. O-Phospho-4-hydroxy-L-threonine + 2-Oxoglutarate <=> 2-Oxo-3-hydroxy-4-phosphobutanoate + L-Glutamate (R05085, EC 2.6.1.52). Catalysed by phosphoserine aminotransferase: NE061598_03175.
- D-Ribose 5-phosphate + D-Glyceraldehyde 3-phosphate + L-Glutamine => Pyridoxal phosphate. D-Ribose 5-phosphate + D-Glyceraldehyde 3-phosphate + L-Glutamine <=> Pyridoxal phosphate + L-Glutamate + 3 H2O + Orthophosphate (R10089, EC 4.3.3.6). Catalysed by pyridoxal 5'-phosphate synthase pdxS subunit: NE061598_02865; pyridoxal 5'-phosphate synthase pdxT subunit: NE061598_02870.
- O-Phospho-4-hydroxy-L-threonine => 4-Hydroxy-L-threonine. O-Phospho-4-hydroxy-L-threonine + H2O <=> 4-Hydroxy-L-threonine + Orthophosphate (R05086, EC 4.2.3.1). Catalysed by threonine synthase: NE061598_02390.
- Pyridoxal => Pyridoxal phosphate. ATP + Pyridoxal <=> ADP + Pyridoxal phosphate (R00174, EC 2.7.1.35). Catalysed by pyridoxine kinase: NE061598_01625.
- Pyridoxine => Pyridoxine phosphate. ATP + Pyridoxine <=> ADP + Pyridoxine phosphate (R01909, EC 2.7.1.35). Catalysed by pyridoxine kinase: NE061598_01625.
- Pyridoxamine => Pyridoxamine phosphate. ATP + Pyridoxamine <=> ADP + Pyridoxamine phosphate (R02493, EC 2.7.1.35). Catalysed by pyridoxine kinase: NE061598_01625.

Modules complete in this genome
- Pyridoxal phosphate biosynthesis, R5P + glyceraldehyde-3P + glutamine => pyridoxal-P (M00916)
